Biosynthesis of secondary metabolites - Pseudomonas orientalis (part 1 of 2)
KEGG pathway poi01110
Organism: Pseudomonas orientalis (Prokaryotes > Bacteria > other Gammaproteobacteria > Pseudomonas)
Derived from the reference map by orthology, which does not show that the pathway is active here.
Only part of this genome's gene assignments is listed here.
Class: Pathway map

## Histidine biosynthesis, PRPP => histidine (module M00026, complete in this genome)
Step 1: 5-Phospho-alpha-D-ribose 1-diphosphate <=> 1-(5-Phospho-D-ribosyl)-ATP. 1-(5-Phospho-D-ribosyl)-ATP + Diphosphate <=> ATP + 5-Phospho-alpha-D-ribose 1-diphosphate (R01071, EC 2.4.2.17). Catalysed by ATP phosphoribosyltransferase regulatory subunit: BOP93_02435.
Step 2: 1-(5-Phospho-D-ribosyl)-ATP <=> Phosphoribosyl-AMP. 1-(5-Phospho-D-ribosyl)-ATP + H2O <=> Phosphoribosyl-AMP + Diphosphate (R04035, EC 3.6.1.31). Catalysed by phosphoribosyl-ATP pyrophosphohydrolase: BOP93_01770.
Step 3: Phosphoribosyl-AMP <=> 5-(5-Phospho-D-ribosylaminoformimino)-1-(5-phosphoribosyl)-imidazole-4-carboxamide. Phosphoribosyl-AMP + H2O <=> 5-(5-Phospho-D-ribosylaminoformimino)-1-(5-phosphoribosyl)-imidazole-4-carboxamide (R04037, EC 3.5.4.19). Catalysed by phosphoribosyl-AMP cyclohydrolase: hisI (BOP93_01775).
Step 4: 5-(5-Phospho-D-ribosylaminoformimino)-1-(5-phosphoribosyl)-imidazole-4-carboxamide <=> N-(5'-Phospho-D-1'-ribulosylformimino)-5-amino-1-(5''-phospho-D-ribosyl)-4-imidazolecarboxamide. Reaction R04640.
Step 5: N-(5'-Phospho-D-1'-ribulosylformimino)-5-amino-1-(5''-phospho-D-ribosyl)-4-imidazolecarboxamide <=> D-erythro-1-(Imidazol-4-yl)glycerol 3-phosphate. N-(5'-Phospho-D-1'-ribulosylformimino)-5-amino-1-(5''-phospho-D-ribosyl)-4-imidazolecarboxamide + L-Glutamine <=> D-erythro-1-(Imidazol-4-yl)glycerol 3-phosphate + 1-(5'-Phosphoribosyl)-5-amino-4-imidazolecarboxamide + L-Glutamate (R04558, EC 4.3.2.10). Catalysed by imidazole glycerol-phosphate synthase subunit HisF: BOP93_01525; imidazole glycerol-phosphate synthase subunit HisH: BOP93_01510.
Step 6: D-erythro-1-(Imidazol-4-yl)glycerol 3-phosphate <=> 3-(Imidazol-4-yl)-2-oxopropyl phosphate. D-erythro-1-(Imidazol-4-yl)glycerol 3-phosphate <=> 3-(Imidazol-4-yl)-2-oxopropyl phosphate + H2O (R03457, EC 4.2.1.19). Catalysed by imidazoleglycerol-phosphate dehydratase: BOP93_01505.
Step 7: 3-(Imidazol-4-yl)-2-oxopropyl phosphate <=> L-Histidinol phosphate. L-Histidinol phosphate + 2-Oxoglutarate <=> 3-(Imidazol-4-yl)-2-oxopropyl phosphate + L-Glutamate (R03243, EC 2.6.1.9). Catalysed by histidinol-phosphate aminotransferase: BOP93_04305, BOP93_21570.
Step 8: L-Histidinol phosphate <=> L-Histidinol. Reaction R03013.
Step 9: L-Histidinol <=> L-Histidinal. Reaction R03012.
Step 10: L-Histidinal <=> L-Histidine. Reaction R01163.

## Lysine biosynthesis, DAP aminotransferase pathway, aspartate => lysine (module M00527, complete in this genome)
Step 1: L-Aspartate <=> 4-Phospho-L-aspartate. Reaction R00480.
Step 2: 4-Phospho-L-aspartate <=> L-Aspartate 4-semialdehyde. Reaction R02291.
Step 3: L-Aspartate 4-semialdehyde <=> (2S,4S)-4-Hydroxy-2,3,4,5-tetrahydrodipicolinate. L-Aspartate 4-semialdehyde + Pyruvate <=> (2S,4S)-4-Hydroxy-2,3,4,5-tetrahydrodipicolinate + H2O (R10147, EC 4.3.3.7). Catalysed by 4-hydroxy-tetrahydrodipicolinate synthase: BOP93_11860.
Step 4: (2S,4S)-4-Hydroxy-2,3,4,5-tetrahydrodipicolinate <=> 2,3,4,5-Tetrahydrodipicolinate. 2,3,4,5-Tetrahydrodipicolinate + NAD+ + H2O <=> (2S,4S)-4-Hydroxy-2,3,4,5-tetrahydrodipicolinate + NADH + H+ (R04198, EC 1.17.1.8). Catalysed by 4-hydroxy-tetrahydrodipicolinate reductase: BOP93_22245. Alternatively: 2,3,4,5-Tetrahydrodipicolinate + NADP+ + H2O <=> (2S,4S)-4-Hydroxy-2,3,4,5-tetrahydrodipicolinate + NADPH + H+ (R04199, EC 1.17.1.8). Catalysed by 4-hydroxy-tetrahydrodipicolinate reductase: BOP93_22245.
Step 5: 2,3,4,5-Tetrahydrodipicolinate <=> LL-2,6-Diaminoheptanedioate. Reaction R07613.
Step 6: LL-2,6-Diaminoheptanedioate <=> meso-2,6-Diaminoheptanedioate (R02735, EC 5.1.1.7). Catalysed by diaminopimelate epimerase: BOP93_14735, BOP93_25375.
Step 7: meso-2,6-Diaminoheptanedioate <=> L-Lysine. meso-2,6-Diaminoheptanedioate <=> L-Lysine + CO2 (R00451, EC 4.1.1.20). Catalysed by diaminopimelate decarboxylase: BOP93_25370.

## Riboflavin biosynthesis, plants and bacteria, GTP => riboflavin/FMN/FAD (module M00125, complete in this genome)
Step 1: GTP <=> 2,5-Diamino-6-(5-phospho-D-ribosylamino)pyrimidin-4(3H)-one. GTP + 4 H2O <=> Formate + 2,5-Diamino-6-(5-phospho-D-ribosylamino)pyrimidin-4(3H)-one + 2 Orthophosphate (R00425, EC 3.5.4.25). Catalysed by GTP cyclohydrolase II: BOP93_23045; 3,4-dihydroxy 2-butanone 4-phosphate synthase / GTP cyclohydrolase II: BOP93_10005, BOP93_23070.
Step 2: 2,5-Diamino-6-(5-phospho-D-ribosylamino)pyrimidin-4(3H)-one <=> 5-Amino-6-(5'-phosphoribosylamino)uracil. Reaction R03459.
Step 3: 5-Amino-6-(5'-phosphoribosylamino)uracil <=> 5-Amino-6-(5'-phospho-D-ribitylamino)uracil. Reaction R03458.
Step 4: 5-Amino-6-(5'-phospho-D-ribitylamino)uracil <=> 5-Amino-6-(1-D-ribitylamino)uracil. 5-Amino-6-(5'-phospho-D-ribitylamino)uracil + H2O <=> 5-Amino-6-(1-D-ribitylamino)uracil + Orthophosphate (R07280, EC 3.1.3.104). Catalysed by FMN hydrolase / 5-amino-6-(5-phospho-D-ribitylamino)uracil phosphatase: BOP93_25390.
Step 5: New starting compound: D-Ribulose 5-phosphate <=> L-3,4-Dihydroxybutan-2-one 4-phosphate. D-Ribulose 5-phosphate <=> L-3,4-Dihydroxybutan-2-one 4-phosphate + Formate (R07281, EC 4.1.99.12). Catalysed by 3,4-dihydroxy 2-butanone 4-phosphate synthase / GTP cyclohydrolase II: BOP93_10005, BOP93_23070.
Step 6: 5-Amino-6-(1-D-ribitylamino)uracil + L-3,4-Dihydroxybutan-2-one 4-phosphate <=> 6,7-Dimethyl-8-(D-ribityl)lumazine. Reaction R04457.
Step 7: 6,7-Dimethyl-8-(D-ribityl)lumazine <=> Riboflavin. Reaction R00066.
Step 8: Riboflavin <=> FMN. ATP + Riboflavin <=> ADP + FMN (R00549, EC 2.7.1.26). Catalysed by riboflavin kinase / FMN adenylyltransferase: BOP93_03635.
Step 9: FMN <=> FAD. ATP + FMN <=> Diphosphate + FAD (R00161, EC 2.7.7.2). Catalysed by riboflavin kinase / FMN adenylyltransferase: BOP93_03635.

## Tryptophan biosynthesis, chorismate => tryptophan (module M00023, complete in this genome)
Step 1: Chorismate <=> Anthranilate. Chorismate + Ammonia <=> Anthranilate + Pyruvate + H2O (R00985, EC 4.1.3.27). Catalysed by anthranilate synthase component I: BOP93_23570. Alternatively: Chorismate + L-Glutamine <=> Anthranilate + Pyruvate + L-Glutamate (R00986, EC 4.1.3.27). Catalysed by anthranilate synthase component I: BOP93_23570.
Step 2: Anthranilate <=> N-(5-Phospho-D-ribosyl)anthranilate. Reaction R01073.
Step 3: N-(5-Phospho-D-ribosyl)anthranilate <=> 1-(2-Carboxyphenylamino)-1-deoxy-D-ribulose 5-phosphate. Reaction R03509.
Step 4: 1-(2-Carboxyphenylamino)-1-deoxy-D-ribulose 5-phosphate <=> Indoleglycerol phosphate. 1-(2-Carboxyphenylamino)-1-deoxy-D-ribulose 5-phosphate <=> Indoleglycerol phosphate + CO2 + H2O (R03508, EC 4.1.1.48). Catalysed by indole-3-glycerol phosphate synthase: trpC (BOP93_23550).
Step 5: Indoleglycerol phosphate <=> L-Tryptophan. L-Serine + Indoleglycerol phosphate <=> L-Tryptophan + D-Glyceraldehyde 3-phosphate + H2O (R02722, EC 4.2.1.20). Catalysed by tryptophan synthase alpha chain: BOP93_00175.

## Leucine biosynthesis, 2-oxoisovalerate => 2-oxoisocaproate (module M00432, complete in this genome)
Step 1: 3-Methyl-2-oxobutanoic acid + Acetyl-CoA <=> alpha-Isopropylmalate. alpha-Isopropylmalate + CoA <=> Acetyl-CoA + 3-Methyl-2-oxobutanoic acid + H2O (R01213, EC 2.3.3.13). Catalysed by 2-isopropylmalate synthase: BOP93_21250.
Step 2: alpha-Isopropylmalate <=> (2R,3S)-3-Isopropylmalate. alpha-Isopropylmalate <=> 2-Isopropylmaleate + H2O (R03968, EC 4.2.1.33). Catalysed by 3-isopropylmalate/(R)-2-methylmalate dehydratase small subunit: BOP93_16975. Then: (2R,3S)-3-Isopropylmalate <=> 2-Isopropylmaleate + H2O (R04001, EC 4.2.1.33). Catalysed by 3-isopropylmalate/(R)-2-methylmalate dehydratase small subunit: BOP93_16975.
Step 3: (2R,3S)-3-Isopropylmalate => 4-Methyl-2-oxopentanoate. (2R,3S)-3-Isopropylmalate + NAD+ <=> (2S)-2-Isopropyl-3-oxosuccinate + NADH + H+ (R04426, EC 1.1.1.85). Catalysed by 3-isopropylmalate dehydrogenase: BOP93_16965. Then: 4-Methyl-2-oxopentanoate + CO2 <=> (2S)-2-Isopropyl-3-oxosuccinate (R01652). Non-enzymatic.

## dTDP-L-Rha biosynthesis, Glc-1P => dTDP-L-Rha (module M00793, complete in this genome)
Step 1: D-Glucose 1-phosphate <=> dTDP-glucose. dTTP + D-Glucose 1-phosphate <=> Diphosphate + dTDP-glucose (R02328, EC 2.7.7.24). Catalysed by glucose-1-phosphate thymidylyltransferase: BOP93_01365.
Step 2: dTDP-glucose <=> dTDP-4-oxo-6-deoxy-D-glucose. dTDP-glucose <=> dTDP-4-oxo-6-deoxy-D-glucose + H2O (R06513, EC 4.2.1.46). Catalysed by dTDP-glucose 4,6-dehydratase: BOP93_01370.
Step 3: dTDP-4-oxo-6-deoxy-D-glucose <=> dTDP-4-dehydro-beta-L-rhamnose (R06514, EC 5.1.3.13). Catalysed by dTDP-4-dehydrorhamnose 3,5-epimerase: BOP93_01360.
Step 4: dTDP-4-dehydro-beta-L-rhamnose <=> dTDP-L-rhamnose. dTDP-L-rhamnose + NADP+ <=> dTDP-4-dehydro-beta-L-rhamnose + NADPH + H+ (R02777, EC 1.1.1.133). Catalysed by dTDP-4-dehydrorhamnose reductase: BOP93_01355, BOP93_07870, BOP93_23135.

## Cysteine biosynthesis, serine => cysteine (module M00021, complete in this genome)
Step 1: L-Serine <=> O-Acetyl-L-serine. L-Serine + Acetyl-CoA <=> O-Acetyl-L-serine + CoA (R00586, EC 2.3.1.30). Catalysed by serine O-acetyltransferase: BOP93_21355.
Step 2: O-Acetyl-L-serine + Hydrogen sulfide <=> L-Cysteine. O-Acetyl-L-serine + Hydrogen sulfide <=> L-Cysteine + Acetate (R00897, EC 2.5.1.47). Catalysed by cysteine synthase: BOP93_07400.

## Ornithine-ammonia cycle (module M00978, partly present)
Step 1: Ammonia <=> L-Glutamine. ATP + L-Glutamate + Ammonia <=> ADP + Orthophosphate + L-Glutamine (R00253, EC 6.3.1.2). Catalysed by glutamine synthetase: BOP93_01600, BOP93_09480, BOP93_24935, BOP93_24940.
Step 2: L-Glutamine <=> Carbamoyl phosphate. 2 ATP + L-Glutamine + HCO3- + H2O <=> 2 ADP + Orthophosphate + L-Glutamate + Carbamoyl phosphate (R00575, EC 6.3.5.5). Catalysed by carbamoyl-phosphate synthase large subunit: BOP93_22235; carbamoyl-phosphate synthase small subunit: BOP93_22240.
Step 3: Carbamoyl phosphate <=> L-Citrulline. Carbamoyl phosphate + L-Ornithine <=> Orthophosphate + L-Citrulline (R01398, EC 2.1.3.3). Catalysed by ornithine carbamoyltransferase: BOP93_05505, BOP93_20390.
Step 4: L-Citrulline <=> N-(L-Arginino)succinate. ATP + L-Citrulline + L-Aspartate <=> AMP + Diphosphate + N-(L-Arginino)succinate (R01954, EC 6.3.4.5). Catalysed by argininosuccinate synthase: BOP93_05565.
Step 5: N-(L-Arginino)succinate <=> L-Arginine. N-(L-Arginino)succinate <=> Fumarate + L-Arginine (R01086, EC 4.3.2.1). Catalysed by argininosuccinate lyase: BOP93_19915, BOP93_25330.
Step 6: L-Arginine <=> CO2 + Ammonia. Reaction R13308.

## Further reactions
* 3-Oxo-OPC8-CoA <=> OPC6-CoA. OPC6-CoA + Acetyl-CoA <=> CoA + 3-Oxo-OPC8-CoA (R07891, EC 2.3.1.16). Catalysed by acetyl-CoA acyltransferase: fadA (BOP93_07465), BOP93_17720.
* 3-Oxo-OPC6-CoA <=> OPC4-CoA. OPC4-CoA + Acetyl-CoA <=> CoA + 3-Oxo-OPC6-CoA (R07895, EC 2.3.1.16). Catalysed by acetyl-CoA acyltransferase: fadA, BOP93_17720.
* 3-Oxo-OPC4-CoA <=> (+)-7-Isojasmonic acid CoA. (+)-7-Isojasmonic acid CoA + Acetyl-CoA <=> CoA + 3-Oxo-OPC4-CoA (R07899, EC 2.3.1.16). Catalysed by acetyl-CoA acyltransferase: fadA, BOP93_17720.
* Acetyl-CoA <=> Acetoacetyl-CoA. 2 Acetyl-CoA <=> CoA + Acetoacetyl-CoA (R00238, EC 2.3.1.16, 2.3.1.9). Catalysed by acetyl-CoA C-acetyltransferase: BOP93_03085, BOP93_09415, BOP93_10265, BOP93_10900, BOP93_12565, BOP93_19335; acetyl-CoA acyltransferase: fadA, BOP93_17720.
* (5S,6S)-6-Amino-5-hydroxycyclohexa-1,3-diene-1-carboxylate <=> (1R,6S)-6-Amino-5-oxocyclohex-2-ene-1-carboxylate (R09707, EC 5.3.3.17). Catalysed by trans-2,3-dihydro-3-hydroxyanthranilate isomerase: BOP93_12295.
* (1R,6S)-6-Amino-5-oxocyclohex-2-ene-1-carboxylate <=> (1R,5aS,6R)-4a-Hydroxy-1,4,4a,5,5a,6,9,10a-octahydrophenazine-1,6-dicarboxylate. 2 (1R,6S)-6-Amino-5-oxocyclohex-2-ene-1-carboxylate <=> (1R,5aS,6R)-4a-Hydroxy-1,4,4a,5,5a,6,9,10a-octahydrophenazine-1,6-dicarboxylate + H2O (R11568). Catalysed by phenazine biosynthesis protein: BOP93_12315.
* (1R,5aS,6R)-4a-Hydroxy-1,4,4a,5,5a,6,9,10a-octahydrophenazine-1,6-dicarboxylate <=> (1R,6R)-1,4,5,5a,6,9-Hexahydrophenazine-1,6-dicarboxylate. (1R,5aS,6R)-4a-Hydroxy-1,4,4a,5,5a,6,9,10a-octahydrophenazine-1,6-dicarboxylate <=> (1R,6R)-1,4,5,5a,6,9-Hexahydrophenazine-1,6-dicarboxylate + H2O (R11569). Catalysed by phenazine biosynthesis protein: BOP93_12315.
* 1,4-Dihydroxy-2-naphthoyl-CoA <=> 1,4-Dihydroxy-2-naphthoate. 1,4-Dihydroxy-2-naphthoyl-CoA + H2O <=> 1,4-Dihydroxy-2-naphthoate + CoA (R07262, EC 3.1.2.28). Catalysed by 1,4-dihydroxy-2-naphthoyl-CoA hydrolase: BOP93_08630.
* Pyruvate <=> (S)-2-Acetolactate. (S)-2-Acetolactate + CO2 <=> 2 Pyruvate (R00226, EC 2.2.1.6). Catalysed by acetolactate synthase I/II/III large subunit: BOP93_13130.
* (R)-2,3-Dihydroxy-3-methylbutanoate <=> 3-Methyl-2-oxobutanoic acid. (R)-2,3-Dihydroxy-3-methylbutanoate <=> 3-Methyl-2-oxobutanoic acid + H2O (R04441, EC 4.2.1.9). Catalysed by dihydroxy-acid dehydratase: BOP93_24715.
* 2-Oxobutanoate <=> (S)-2-Aceto-2-hydroxybutanoate. Pyruvate + 2-Oxobutanoate <=> (S)-2-Aceto-2-hydroxybutanoate + CO2 (R08648, EC 2.2.1.6). Catalysed by acetolactate synthase I/II/III large subunit: BOP93_13130.
* (R)-2,3-Dihydroxy-3-methylpentanoate <=> (S)-3-Methyl-2-oxopentanoic acid. (R)-2,3-Dihydroxy-3-methylpentanoate <=> (S)-3-Methyl-2-oxopentanoic acid + H2O (R05070, EC 4.2.1.9). Catalysed by dihydroxy-acid dehydratase: BOP93_24715.
* L-Glutamate <=> L-Glutamyl-tRNA(Glu). tRNA(Glu) + L-Glutamate + ATP <=> L-Glutamyl-tRNA(Glu) + Diphosphate + AMP (R05578, EC 6.1.1.17). Catalysed by glutamyl-tRNA synthetase: BOP93_17045.
* (S)-4-Amino-5-oxopentanoate <=> 5-Aminolevulinate. 5-Aminolevulinate <=> (S)-4-Amino-5-oxopentanoate (R02272, EC 5.4.3.8). Catalysed by glutamate-1-semialdehyde 2,1-aminomutase: BOP93_22695.
* Hydroxymethylbilane <=> Uroporphyrinogen III. Hydroxymethylbilane <=> Uroporphyrinogen III + H2O (R03165, EC 4.2.1.75). Catalysed by uroporphyrinogen-III synthase: BOP93_25310.
* Coproporphyrinogen III <=> Protoporphyrinogen IX. Coproporphyrinogen III + 2 S-Adenosyl-L-methionine <=> Protoporphyrinogen IX + 2 CO2 + 2 L-Methionine + 2 5'-Deoxyadenosine (R06895, EC 1.3.98.3). Catalysed by oxygen-independent coproporphyrinogen III oxidase: BOP93_18880.
* Hydrogen peroxide <=> Oxygen. 2 Hydrogen peroxide <=> Oxygen + 2 H2O (R00009, EC 1.11.1.6). Catalysed by catalase: BOP93_00350, BOP93_22445, BOP93_23220.
* Glycine <=> L-Serine. 5,10-Methylenetetrahydrofolate + Glycine + H2O <=> Tetrahydrofolate + L-Serine (R00945, EC 2.1.2.1). Catalysed by glycine hydroxymethyltransferase: glyA (BOP93_22415).
* Glycine <=> Ammonia. Glycine + Tetrahydrofolate + NAD+ <=> 5,10-Methylenetetrahydrofolate + Ammonia + CO2 + NADH + H+ (R01221, EC 1.4.1.27). Catalysed by dihydrolipoyl dehydrogenase: BOP93_08525; glycine cleavage system T protein (aminomethyltransferase): BOP93_25050.
* Demethylmenaquinol <=> Menaquinol. Demethylmenaquinol + S-Adenosyl-L-methionine <=> Menaquinol + S-Adenosyl-L-homocysteine (R09736, EC 2.1.1.163). Catalysed by demethylmenaquinone methyltransferase / 2-methoxy-6-polyprenyl-1,4-benzoquinol methylase: BOP93_01790.
* 2-Polyprenyl-6-methoxyphenol <=> 2-Methoxy-6-all-trans-polyprenyl-1,4-benzoquinol. 2-Polyprenyl-6-methoxyphenol + Oxygen <=> 2-Methoxy-6-all-trans-polyprenyl-1,4-benzoquinol + H2O (R12658, EC 1.14.13.-). Catalysed by 2-octaprenyl-6-methoxyphenol hydroxylase: BOP93_25075.
* 2-Methoxy-6-all-trans-polyprenyl-1,4-benzoquinol <=> 5-Methoxy-2-methyl-3-(all-trans-polyprenyl)benzene-1,4-diol. S-Adenosyl-L-methionine + 2-Methoxy-6-all-trans-polyprenyl-1,4-benzoquinol <=> S-Adenosyl-L-homocysteine + 5-Methoxy-2-methyl-3-(all-trans-polyprenyl)benzene-1,4-diol (R09737, EC 2.1.1.201). Catalysed by demethylmenaquinone methyltransferase / 2-methoxy-6-polyprenyl-1,4-benzoquinol methylase: BOP93_01790.
* D-Mannose 6-phosphate <=> D-Mannose 1-phosphate (R01818, EC 5.4.2.8). Catalysed by phosphomannomutase / phosphoglucomutase: BOP93_25600.
* 2-C-Methyl-D-erythritol 4-phosphate <=> 4-(Cytidine 5'-diphospho)-2-C-methyl-D-erythritol. 2-C-Methyl-D-erythritol 4-phosphate + CTP <=> 4-(Cytidine 5'-diphospho)-2-C-methyl-D-erythritol + Diphosphate (R05633, EC 2.7.7.60). Catalysed by 2-C-methyl-D-erythritol 4-phosphate cytidylyltransferase: BOP93_06195.
* Anthraniloyl-CoA <=> 2-Methylquinolin-4-ol. Anthraniloyl-CoA + 2 Malonyl-CoA <=> 2-Methylquinolin-4-ol + 3 CO2 + 3 CoA (R12049, EC 2.3.1.-). Catalysed by acyl carrier protein: BOP93_02030.
* Indoleglycerol phosphate <=> Indole. Indoleglycerol phosphate <=> Indole + D-Glyceraldehyde 3-phosphate (R02340, EC 4.2.1.20). Catalysed by tryptophan synthase alpha chain: BOP93_00175.
* Phosphoenolpyruvate + D-Erythrose 4-phosphate <=> 2-Dehydro-3-deoxy-D-arabino-heptonate 7-phosphate. Phosphoenolpyruvate + D-Erythrose 4-phosphate + H2O <=> 2-Dehydro-3-deoxy-D-arabino-heptonate 7-phosphate + Orthophosphate (R01826, EC 2.5.1.54). Catalysed by 3-deoxy-7-phosphoheptulonate synthase: BOP93_08170.
* 5-O-(1-Carboxyvinyl)-3-phosphoshikimate <=> Chorismate. 5-O-(1-Carboxyvinyl)-3-phosphoshikimate <=> Chorismate + Orthophosphate (R01714, EC 4.2.3.5). Catalysed by chorismate synthase: BOP93_17810.
* L-4-Hydroxyphenylglycine + L-Arginine + L-Serine <=> Nocardicin G. 5 ATP + 3 L-4-Hydroxyphenylglycine + L-Arginine + L-Serine + H2O <=> 5 AMP + 5 Diphosphate + Nocardicin G + L-4-Hydroxyphenylglycyl-L-arginine (R10880). Catalysed by MbtH protein: BOP93_17425.
* Citrate <=> cis-Aconitate. Citrate <=> cis-Aconitate + H2O (R01325, EC 4.2.1.3). Catalysed by aconitate hydratase A / 2-methylisocitrate dehydratase: BOP93_07410.
* cis-Aconitate <=> Isocitrate. Isocitrate <=> cis-Aconitate + H2O (R01900, EC 4.2.1.3). Catalysed by aconitate hydratase A / 2-methylisocitrate dehydratase: BOP93_07410.
* (S)-Malate <=> Glyoxylate. (S)-Malate + CoA <=> Acetyl-CoA + H2O + Glyoxylate (R00472, EC 2.3.3.9). Catalysed by malate synthase: BOP93_23930.
* Amylose <=> Starch (R02110, EC 2.4.1.18). Catalysed by 1,4-alpha-glucan branching enzyme: BOP93_13830.
* 1-alpha-D-[(1->4)-alpha-D-Glucosyl](n-1)-alpha-D-glucopyranoside <=> alpha,alpha-Trehalose. 1-alpha-D-[(1->4)-alpha-D-Glucosyl](n-1)-alpha-D-glucopyranoside + H2O <=> alpha,alpha-Trehalose + Maltodextrin (R11256, EC 3.2.1.141). Catalysed by maltooligosyltrehalose trehalohydrolase: BOP93_11605.
* 3-Methyl-2-oxobutanoic acid <=> 2-Dehydropantoate. 5,10-Methylenetetrahydrofolate + 3-Methyl-2-oxobutanoic acid + H2O <=> Tetrahydrofolate + 2-Dehydropantoate (R01226, EC 2.1.2.11). Catalysed by 3-methyl-2-oxobutanoate hydroxymethyltransferase: BOP93_22115.
* (R)-Pantoate + beta-Alanine <=> Pantothenate. ATP + (R)-Pantoate + beta-Alanine <=> AMP + Diphosphate + Pantothenate (R02473, EC 6.3.2.1). Catalysed by pantoate--beta-alanine ligase: BOP93_22120.
* L-Homoserine <=> O-Phospho-L-homoserine. ATP + L-Homoserine <=> ADP + O-Phospho-L-homoserine (R01771, EC 2.7.1.39). Catalysed by phosphoserine / homoserine phosphotransferase: BOP93_19235; homoserine kinase type II: BOP93_00380.
* O-Phospho-L-homoserine <=> L-Threonine. O-Phospho-L-homoserine + H2O <=> L-Threonine + Orthophosphate (R01466, EC 4.2.3.1). Catalysed by threonine synthase: BOP93_21015.
* Phenylpyruvate <=> L-Phenylalanine. L-Phenylalanine + 2-Oxoglutarate <=> Phenylpyruvate + L-Glutamate (R00694, EC 2.6.1.1, 2.6.1.9). Catalysed by aspartate aminotransferase: BOP93_18355; histidinol-phosphate aminotransferase: BOP93_04305, BOP93_21570.
* 3-Dehydroshikimate <=> 3,4-Dihydroxybenzoate. 3-Dehydroshikimate <=> 3,4-Dihydroxybenzoate + H2O (R01627, EC 4.2.1.118). Catalysed by 3-dehydroshikimate dehydratase: BOP93_22535.
* Propanoyl-CoA + Acetyl-CoA <=> 2-Methylacetoacetyl-CoA. Propanoyl-CoA + Acetyl-CoA <=> CoA + 2-Methylacetoacetyl-CoA (R00927, EC 2.3.1.16). Catalysed by acetyl-CoA acyltransferase: fadA, BOP93_17720.
